Pelethenecus_faecipullorum_corn_gapFilled_adapted (ParkinsonLab/Chicken_microbiome): 3,6-anhydro-alpha-L-galactopyranose degradation
Organism: an organism or community that the file does not name
6 reactions and 3 genes.

reaction | equation | compartment | EC | gene rule | PMID
rxn01123_c0: ATP:2-dehydro-3-deoxy-D-gluconate 6-phosphotransferase | ATP + 2-keto-3-deoxygluconate -> ADP + H+ + 2-Keto-3-deoxy-6-phosphogluconate | cytosol | 2.7.1.178, 2.7.1.45 | k141_82_5216_6232 or k141_82_3696_4718 | -
rxn03884_c0: 2-dehydro-3-deoxy-D-gluconate-6-phosphate D-glyceraldehyde-3-phosphate-lyase | 2-Keto-3-deoxy-6-phosphogluconate <-> Pyruvate + Glyceraldehyde3-phosphate | cytosol | 4.1.2.55, 4.1.2.14 | - | -
rxn00783_c0: 2-dehydro-3-deoxy-D-galactonate-6-phosphate D-glyceraldehyde-3-phosphate-lyase (pyruvate-forming) | 2-Dehydro-3-deoxy-D-galactonate 6-phosphate <-> Pyruvate + Glyceraldehyde3-phosphate | cytosol | 4.1.2.55, 4.1.2.14 | - | -
rxn15044_c0: D-4-Hydroxy-2-oxoglutarate glyoxylate-lyase | (2R)-2-hydroxy-4-oxopentanedioate <-> Pyruvate + Glyoxalate | cytosol | 4.1.2.55, 4.1.2.14 | - | -
rxn01124_c0: 2-Dehydro-3-deoxy-D-gluconate:NAD+ 5-oxidoreductase | NAD + 2-keto-3-deoxygluconate <-> H+ + NADH + 2,5-Diketo-3-deoxy-D-gluconate | cytosol | 1.1.1.127 | k141_82_7996_8784 | -
rxn15220_c0: ATP:2-dehydro-3-deoxy-D-gluconate 6-phosphotransferase | ATP + 2-keto-3-deoxygluconate -> ADP + H+ + 2-Dehydro-3-deoxy-D-galactonate 6-phosphate | cytosol | 2.7.1.178, 2.7.1.45 | k141_82_5216_6232 or k141_82_3696_4718 | -